# Metabolic pathways - Loigolactobacillus coryniformis subsp. torquens (part 2 of 5)
KEGG pathway lcy01100
Organism: Loigolactobacillus coryniformis subsp. torquens (Prokaryotes > Bacteria > Bacilli > Loigolactobacillus)
Projected from a reference pathway through KEGG orthologs, so not all of it need apply to this organism.

Gluconeogenesis, oxaloacetate => fructose-6P (module M00003, complete in this genome):
Step 8: D-Fructose 1,6-bisphosphate <=> D-Fructose 6-phosphate. D-Fructose 1,6-bisphosphate + H2O <=> D-Fructose 6-phosphate + Orthophosphate (R00762, EC 3.1.3.11). Catalysed by fructose-1,6-bisphosphatase III: LC20004_11315.

Citrate cycle, first carbon oxidation, oxaloacetate => 2-oxoglutarate (module M00010, complete in this genome):
Step 1: Oxaloacetate + Acetyl-CoA <=> Citrate. Citrate + CoA <=> Acetyl-CoA + H2O + Oxaloacetate (R00351, EC 2.3.3.5). Catalysed by 2-methylcitrate synthase: LC20004_12330.
Step 2: Citrate <=> Isocitrate. Citrate <=> cis-Aconitate + H2O (R01325, EC 4.2.1.3). Catalysed by aconitate hydratase A / 2-methylisocitrate dehydratase: LC20004_12325. Then: Isocitrate <=> cis-Aconitate + H2O (R01900, EC 4.2.1.3). Catalysed by aconitate hydratase A / 2-methylisocitrate dehydratase: LC20004_12325. Alternatively: Citrate <=> Isocitrate (R01324, EC 4.2.1.3). Catalysed by aconitate hydratase A / 2-methylisocitrate dehydratase: LC20004_12325.
Step 3: Isocitrate <=> 2-Oxoglutarate. Isocitrate + NADP+ <=> Oxalosuccinate + NADPH + H+ (R01899, EC 1.1.1.42). Catalysed by isocitrate dehydrogenase: LC20004_12335. Then: Oxalosuccinate <=> 2-Oxoglutarate + CO2 (R00268, EC 1.1.1.42). Catalysed by isocitrate dehydrogenase: LC20004_12335. Alternatively: Isocitrate + NADP+ <=> 2-Oxoglutarate + CO2 + NADPH + H+ (R00267, EC 1.1.1.42). Catalysed by isocitrate dehydrogenase: LC20004_12335.

UDP-MurNAc biosynthesis, Fru-6P => UDP-MurNAc (module M00995, complete in this genome):
Step 1: D-Fructose 6-phosphate <=> D-Glucosamine 6-phosphate. L-Glutamine + D-Fructose 6-phosphate <=> L-Glutamate + D-Glucosamine 6-phosphate (R00768, EC 2.6.1.16). Catalysed by glutamine---fructose-6-phosphate transaminase (isomerizing): LC20004_04885.
Step 2: D-Glucosamine 6-phosphate <=> alpha-D-Glucosamine 1-phosphate. alpha-D-Glucosamine 1-phosphate <=> D-Glucosamine 6-phosphate (R02060, EC 5.4.2.10). Catalysed by phosphoglucosamine mutase: LC20004_04875.
Step 3: alpha-D-Glucosamine 1-phosphate <=> N-Acetyl-alpha-D-glucosamine 1-phosphate. Acetyl-CoA + alpha-D-Glucosamine 1-phosphate <=> CoA + N-Acetyl-alpha-D-glucosamine 1-phosphate (R05332, EC 2.3.1.157). Catalysed by bifunctional UDP-N-acetylglucosamine pyrophosphorylase / glucosamine-1-phosphate N-acetyltransferase: LC20004_02600.
Step 4: N-Acetyl-alpha-D-glucosamine 1-phosphate <=> UDP-N-acetyl-alpha-D-glucosamine. UTP + N-Acetyl-alpha-D-glucosamine 1-phosphate <=> Diphosphate + UDP-N-acetyl-alpha-D-glucosamine (R00416, EC 2.7.7.23). Catalysed by bifunctional UDP-N-acetylglucosamine pyrophosphorylase / glucosamine-1-phosphate N-acetyltransferase: LC20004_02600.
Step 5: UDP-N-acetyl-alpha-D-glucosamine <=> UDP-N-acetyl-3-(1-carboxyvinyl)-D-glucosamine. Phosphoenolpyruvate + UDP-N-acetyl-alpha-D-glucosamine <=> UDP-N-acetyl-3-(1-carboxyvinyl)-D-glucosamine + Orthophosphate (R00660, EC 2.5.1.7). Catalysed by UDP-N-acetylglucosamine 1-carboxyvinyltransferase: LC20004_02655, LC20004_06110.
Step 6: UDP-N-acetyl-3-(1-carboxyvinyl)-D-glucosamine <=> UDP-N-acetylmuramate. UDP-N-acetylmuramate + NAD+ <=> UDP-N-acetyl-3-(1-carboxyvinyl)-D-glucosamine + NADH + H+ (R03191, EC 1.3.1.98). Catalysed by UDP-N-acetylmuramate dehydrogenase: LC20004_04800. Alternatively: UDP-N-acetylmuramate + NADP+ <=> UDP-N-acetyl-3-(1-carboxyvinyl)-D-glucosamine + NADPH + H+ (R03192, EC 1.3.1.98). Catalysed by UDP-N-acetylmuramate dehydrogenase: LC20004_04800.

Ornithine biosynthesis, glutamate => ornithine (module M00028, complete in this genome):
Step 1: L-Glutamate <=> N-Acetyl-L-glutamate. Acetyl-CoA + L-Glutamate <=> CoA + N-Acetyl-L-glutamate (R00259, EC 2.3.1.1). Catalysed by glutamate N-acetyltransferase / amino-acid N-acetyltransferase: LC20004_02270.
Step 2: N-Acetyl-L-glutamate <=> N-Acetyl-L-glutamate 5-phosphate. ATP + N-Acetyl-L-glutamate <=> ADP + N-Acetyl-L-glutamate 5-phosphate (R02649, EC 2.7.2.8). Catalysed by acetylglutamate kinase: LC20004_02275.
Step 3: N-Acetyl-L-glutamate 5-phosphate <=> N-Acetyl-L-glutamate 5-semialdehyde. N-Acetyl-L-glutamate 5-semialdehyde + Orthophosphate + NADP+ <=> N-Acetyl-L-glutamate 5-phosphate + NADPH + H+ (R03443, EC 1.2.1.38). Catalysed by N-acetyl-gamma-glutamyl-phosphate reductase: LC20004_02265.
Step 4: N-Acetyl-L-glutamate 5-semialdehyde <=> N-Acetylornithine. N-Acetylornithine + 2-Oxoglutarate <=> N-Acetyl-L-glutamate 5-semialdehyde + L-Glutamate (R02283, EC 2.6.1.11). Catalysed by acetylornithine/N-succinyldiaminopimelate aminotransferase: argD (LC20004_02280).
Step 5: N-Acetylornithine <=> L-Ornithine. N-Acetylornithine + L-Glutamate <=> L-Ornithine + N-Acetyl-L-glutamate (R02282, EC 2.3.1.35). Catalysed by glutamate N-acetyltransferase / amino-acid N-acetyltransferase: LC20004_02270.

Pentose phosphate pathway, oxidative phase, glucose-6P => ribulose-5P (module M00006, complete in this genome):
Step 1: beta-D-Glucose 6-phosphate <=> D-Glucono-1,5-lactone 6-phosphate. beta-D-Glucose 6-phosphate + NADP+ <=> D-Glucono-1,5-lactone 6-phosphate + NADPH + H+ (R02736, EC 1.1.1.363, 1.1.1.49). Catalysed by glucose-6-phosphate 1-dehydrogenase: LC20004_10075. Alternatively: beta-D-Glucose 6-phosphate + NAD+ <=> D-Glucono-1,5-lactone 6-phosphate + NADH + H+ (R10907, EC 1.1.1.363). Catalysed by glucose-6-phosphate 1-dehydrogenase: LC20004_10075.
Step 2: D-Glucono-1,5-lactone 6-phosphate <=> 6-Phospho-D-gluconate. D-Glucono-1,5-lactone 6-phosphate + H2O <=> 6-Phospho-D-gluconate (R02035, EC 3.1.1.31). Catalysed by 6-phosphogluconolactonase: LC20004_10290.
Step 3: 6-Phospho-D-gluconate <=> D-Ribulose 5-phosphate. 6-Phospho-D-gluconate + NADP+ <=> D-Ribulose 5-phosphate + CO2 + NADPH + H+ (R01528, EC 1.1.1.44). Catalysed by 6-phosphogluconate dehydrogenase: LC20004_02985, LC20004_08970. Alternatively: 6-Phospho-D-gluconate + NAD+ <=> D-Ribulose 5-phosphate + CO2 + NADH + H+ (R10221, EC 1.1.1.343). Catalysed by 6-phosphogluconate dehydrogenase: LC20004_02985, LC20004_08970.

Coenzyme A biosynthesis, pantothenate => CoA (module M00120, complete in this genome):
Step 1: Pantothenate <=> D-4'-Phosphopantothenate. ATP + Pantothenate <=> ADP + D-4'-Phosphopantothenate (R03018, EC 2.7.1.33). Catalysed by type I pantothenate kinase: LC20004_04600.
Step 2: D-4'-Phosphopantothenate <=> (R)-4'-Phosphopantothenoyl-L-cysteine. CTP + D-4'-Phosphopantothenate + L-Cysteine <=> CMP + Diphosphate + (R)-4'-Phosphopantothenoyl-L-cysteine (R04231, EC 6.3.2.5). Catalysed by phosphopantothenoylcysteine decarboxylase / phosphopantothenate---cysteine ligase: LC20004_08670.
Step 3: (R)-4'-Phosphopantothenoyl-L-cysteine <=> Pantetheine 4'-phosphate. (R)-4'-Phosphopantothenoyl-L-cysteine <=> Pantetheine 4'-phosphate + CO2 (R03269, EC 4.1.1.36). Catalysed by phosphopantothenoylcysteine decarboxylase / phosphopantothenate---cysteine ligase: LC20004_08670.
Step 4: Pantetheine 4'-phosphate <=> Dephospho-CoA. ATP + Pantetheine 4'-phosphate <=> Diphosphate + Dephospho-CoA (R03035, EC 2.7.7.3). Catalysed by pantetheine-phosphate adenylyltransferase: LC20004_06690.
Step 5: Dephospho-CoA <=> CoA. ATP + Dephospho-CoA <=> ADP + CoA (R00130, EC 2.7.1.24). Catalysed by dephospho-CoA kinase: LC20004_09075.

Molybdenum cofactor biosynthesis, GTP => molybdenum cofactor (module M00880, complete in this genome):
Step 1: GTP <=> (8S)-3',8-Cyclo-7,8-dihydroguanosine 5'-triphosphate. GTP + S-Adenosyl-L-methionine + Reduced acceptor <=> (8S)-3',8-Cyclo-7,8-dihydroguanosine 5'-triphosphate + 5'-Deoxyadenosine + L-Methionine + Acceptor (R09394, EC 4.1.99.22). Catalysed by GTP 3',8-cyclase: LC20004_00995.
Step 2: (8S)-3',8-Cyclo-7,8-dihydroguanosine 5'-triphosphate <=> Precursor Z. (8S)-3',8-Cyclo-7,8-dihydroguanosine 5'-triphosphate + H2O <=> Precursor Z + Diphosphate (R11372, EC 4.6.1.17). Catalysed by cyclic pyranopterin monophosphate synthase: LC20004_01070.
Step 3: Precursor Z <=> Molybdopterin. Precursor Z + 2 Thiocarboxy-[sulfur-carrier protein] <=> Molybdopterin + 2 Sulfur-carrier protein (R09395, EC 2.8.1.12). Catalysed by molybdopterin synthase catalytic subunit: LC20004_00985.
Step 4: Molybdopterin <=> Adenylated molybdopterin. ATP + Molybdopterin <=> Diphosphate + Adenylated molybdopterin (R09726, EC 2.7.7.75). Catalysed by molybdopterin adenylyltransferase: LC20004_01085.
Step 5: Adenylated molybdopterin <=> Molybdoenzyme molybdenum cofactor. Adenylated molybdopterin + Molybdate <=> Molybdoenzyme molybdenum cofactor + AMP + H2O (R09735, EC 2.10.1.1). Catalysed by molybdopterin molybdotransferase: LC20004_01080, LC20004_06225.

C1-unit interconversion, prokaryotes (module M00140, complete in this genome):
Step 1: Tetrahydrofolate <=> 5,10-Methylenetetrahydrofolate. 5,10-Methylenetetrahydrofolate + Glycine + H2O <=> Tetrahydrofolate + L-Serine (R00945, EC 2.1.2.1). Catalysed by glycine hydroxymethyltransferase: glyA (LC20004_06055).
Step 2: 5,10-Methylenetetrahydrofolate <=> 5,10-Methenyltetrahydrofolate. 5,10-Methylenetetrahydrofolate + NADP+ <=> 5,10-Methenyltetrahydrofolate + NADPH (R01220, EC 1.5.1.5). Catalysed by methylenetetrahydrofolate dehydrogenase (NADP+) / methenyltetrahydrofolate cyclohydrolase: LC20004_02910, LC20004_08725.
Step 3: 5,10-Methenyltetrahydrofolate <=> 10-Formyltetrahydrofolate. 5,10-Methenyltetrahydrofolate + H2O <=> 10-Formyltetrahydrofolate + H+ (R01655, EC 3.5.4.9). Catalysed by methylenetetrahydrofolate dehydrogenase (NADP+) / methenyltetrahydrofolate cyclohydrolase: LC20004_02910, LC20004_08725; methenyltetrahydrofolate cyclohydrolase: LC20004_02905.
Step 4: 10-Formyltetrahydrofolate <=> Tetrahydrofolate. Tetrahydrofolate + Formate + ATP <=> ADP + Orthophosphate + 10-Formyltetrahydrofolate (R00943, EC 6.3.4.3). Catalysed by formate--tetrahydrofolate ligase: LC20004_07965.

Formaldehyde assimilation, ribulose monophosphate pathway (module M00345, complete in this genome):
Step 1: D-Ribulose 5-phosphate + Formaldehyde <=> D-arabino-Hex-3-ulose 6-phosphate (R05338, EC 4.1.2.43). Catalysed by 3-hexulose-6-phosphate synthase: LC20004_14635.
Step 2: D-arabino-Hex-3-ulose 6-phosphate <=> D-Fructose 6-phosphate (R05339, EC 5.3.1.27). Catalysed by 6-phospho-3-hexuloisomerase: LC20004_14630.
Step 3: D-Fructose 6-phosphate <=> D-Fructose 1,6-bisphosphate. Reaction R00756 (LC20004_07585), as in step 3 of module M00001.
Step 4: D-Fructose 1,6-bisphosphate <=> D-Glyceraldehyde 3-phosphate. Reaction R01068 (LC20004_11535), as in step 4 of module M00001.

Galactose degradation, Leloir pathway, galactose => alpha-D-glucose-1P (module M00632, complete in this genome):
Step 1: D-Galactose <=> alpha-D-Galactose (R10619, EC 5.1.3.3). Catalysed by aldose 1-epimerase: LC20004_12420.
Step 2: alpha-D-Galactose <=> alpha-D-Galactose 1-phosphate. ATP + alpha-D-Galactose <=> ADP + alpha-D-Galactose 1-phosphate (R01092, EC 2.7.1.6). Catalysed by galactokinase: LC20004_12440.
Step 3: alpha-D-Galactose 1-phosphate + UDP-glucose <=> UDP-alpha-D-galactose + D-Glucose 1-phosphate. UDP-glucose + alpha-D-Galactose 1-phosphate <=> D-Glucose 1-phosphate + UDP-alpha-D-galactose (R00955, EC 2.7.7.12). Catalysed by UDPglucose--hexose-1-phosphate uridylyltransferase: LC20004_12430.
Step 4: UDP-alpha-D-galactose <=> UDP-glucose. UDP-glucose <=> UDP-alpha-D-galactose (R00291, EC 5.1.3.2). Catalysed by UDP-glucose 4-epimerase: LC20004_01975, LC20004_12435.

Leucine biosynthesis, 2-oxoisovalerate => 2-oxoisocaproate (module M00432, complete in this genome):
Step 1: 3-Methyl-2-oxobutanoic acid + Acetyl-CoA <=> alpha-Isopropylmalate. alpha-Isopropylmalate + CoA <=> Acetyl-CoA + 3-Methyl-2-oxobutanoic acid + H2O (R01213, EC 2.3.3.13). Catalysed by 2-isopropylmalate synthase: LC20004_01215.
Step 2: alpha-Isopropylmalate => (2R,3S)-3-Isopropylmalate. alpha-Isopropylmalate <=> 2-Isopropylmaleate + H2O (R03968, EC 4.2.1.33). Catalysed by 3-isopropylmalate/(R)-2-methylmalate dehydratase large subunit: LC20004_01225; 3-isopropylmalate/(R)-2-methylmalate dehydratase small subunit: LC20004_01230. Then: (2R,3S)-3-Isopropylmalate <=> 2-Isopropylmaleate + H2O (R04001, EC 4.2.1.33). Catalysed by 3-isopropylmalate/(R)-2-methylmalate dehydratase large subunit: LC20004_01225; 3-isopropylmalate/(R)-2-methylmalate dehydratase small subunit: LC20004_01230.
Step 3: (2R,3S)-3-Isopropylmalate <=> 4-Methyl-2-oxopentanoate. (2R,3S)-3-Isopropylmalate + NAD+ <=> (2S)-2-Isopropyl-3-oxosuccinate + NADH + H+ (R04426, EC 1.1.1.85). Catalysed by 3-isopropylmalate dehydrogenase: LC20004_01220. Then: 4-Methyl-2-oxopentanoate + CO2 <=> (2S)-2-Isopropyl-3-oxosuccinate (R01652). Non-enzymatic.

Fatty acid biosynthesis, initiation (module M00082, complete in this genome):
Step 1: Acetyl-CoA <=> Malonyl-CoA. ATP + Acetyl-CoA + HCO3- <=> ADP + Orthophosphate + Malonyl-CoA (R00742, EC 6.4.1.2). Catalysed by acetyl-CoA carboxylase, biotin carboxylase subunit: LC20004_01615, LC20004_05240; acetyl-CoA carboxylase carboxyl transferase subunit alpha: LC20004_01625, LC20004_05250; acetyl-CoA carboxylase carboxyl transferase subunit beta: LC20004_01620, LC20004_05245; acetyl-CoA carboxylase biotin carboxyl carrier protein: LC20004_01605, LC20004_05235.
Step 2: Malonyl-CoA <=> Malonyl-[acyl-carrier protein]. Malonyl-CoA + Acyl-carrier protein <=> CoA + Malonyl-[acyl-carrier protein] (R01626, EC 2.3.1.39). Catalysed by [acyl-carrier-protein] S-malonyltransferase: LC20004_01590.
Step 3: From the substrate of step 1: Acetyl-CoA <=> Acetyl-[acyl-carrier protein]. Reaction R01624. No gene is listed for this step.
Step 4: Acetyl-[acyl-carrier protein] + Malonyl-[acyl-carrier protein] <=> Acetoacetyl-[acp]. Reaction R04355 (LC20004_01600), as in step 1 of module M00083.
Alternative to steps 3-4: Acetyl-CoA + Malonyl-[acyl-carrier protein] <=> Acetoacetyl-[acp]. Acetyl-CoA + Malonyl-[acyl-carrier protein] <=> Acetoacetyl-[acp] + CoA + CO2 (R10707, EC 2.3.1.180). Catalysed by 3-oxoacyl-[acyl-carrier-protein] synthase III: LC20004_01575, LC20004_05230.

dTDP-L-Rha biosynthesis, Glc-1P => dTDP-L-Rha (module M00793, complete in this genome):
Step 1: D-Glucose 1-phosphate <=> dTDP-glucose. dTTP + D-Glucose 1-phosphate <=> Diphosphate + dTDP-glucose (R02328, EC 2.7.7.24). Catalysed by glucose-1-phosphate thymidylyltransferase: LC20004_12645.
Step 2: dTDP-glucose <=> dTDP-4-oxo-6-deoxy-D-glucose. dTDP-glucose <=> dTDP-4-oxo-6-deoxy-D-glucose + H2O (R06513, EC 4.2.1.46). Catalysed by dTDP-glucose 4,6-dehydratase: LC20004_12635.
Step 3: dTDP-4-oxo-6-deoxy-D-glucose <=> dTDP-4-dehydro-beta-L-rhamnose (R06514, EC 5.1.3.13). Catalysed by dTDP-4-dehydrorhamnose 3,5-epimerase: LC20004_12640.
Step 4: dTDP-4-dehydro-beta-L-rhamnose <=> dTDP-L-rhamnose. dTDP-L-rhamnose + NADP+ <=> dTDP-4-dehydro-beta-L-rhamnose + NADPH + H+ (R02777, EC 1.1.1.133). Catalysed by dTDP-4-dehydrorhamnose reductase: LC20004_12630.

Glycogen biosynthesis, glucose-1P => glycogen/starch (module M00854, complete in this genome):
Step 1: D-Glucose 1-phosphate <=> UDP-glucose. UTP + D-Glucose 1-phosphate <=> Diphosphate + UDP-glucose (R00289, EC 2.7.7.9). Catalysed by UTP--glucose-1-phosphate uridylyltransferase: LC20004_03045, LC20004_05895.
Step 2: UDP-glucose <=> Amylose. Reaction R00292. No gene is listed for this step.
Step 3: From the substrate of step 1: D-Glucose 1-phosphate <=> ADP-glucose. ATP + D-Glucose 1-phosphate <=> Diphosphate + ADP-glucose (R00948, EC 2.7.7.27). Catalysed by glucose-1-phosphate adenylyltransferase: LC20004_12985, LC20004_12990.
Step 4: ADP-glucose <=> Amylose. ADP-glucose + Amylose <=> ADP + Amylose (R02421, EC 2.4.1.21). Catalysed by starch synthase: LC20004_12980.
Step 5: Amylose <=> Starch (R02110, EC 2.4.1.18). Catalysed by 1,4-alpha-glucan branching enzyme: LC20004_12995.

Thiamine salvage pathway, HMP/HET => TMP (module M00899, complete in this genome):
Step 1: 5-(2-Hydroxyethyl)-4-methylthiazole <=> 4-Methyl-5-(2-phosphooxyethyl)thiazole. ATP + 5-(2-Hydroxyethyl)-4-methylthiazole <=> ADP + 4-Methyl-5-(2-phosphooxyethyl)thiazole (R04448, EC 2.7.1.50). Catalysed by hydroxyethylthiazole kinase: LC20004_04565.
Step 2: New starting compound: 4-Amino-5-hydroxymethyl-2-methylpyrimidine <=> 4-Amino-2-methyl-5-(phosphooxymethyl)pyrimidine. ATP + 4-Amino-5-hydroxymethyl-2-methylpyrimidine <=> ADP + 4-Amino-2-methyl-5-(phosphooxymethyl)pyrimidine (R03471, EC 2.7.1.49). Catalysed by hydroxymethylpyrimidine/phosphomethylpyrimidine kinase: LC20004_04570, LC20004_07320.
Step 3: 4-Amino-2-methyl-5-(phosphooxymethyl)pyrimidine <=> 4-Amino-5-hydroxymethyl-2-methylpyrimidine diphosphate. ATP + 4-Amino-2-methyl-5-(phosphooxymethyl)pyrimidine <=> ADP + 4-Amino-5-hydroxymethyl-2-methylpyrimidine diphosphate (R04509, EC 2.7.4.7). Catalysed by hydroxymethylpyrimidine/phosphomethylpyrimidine kinase: LC20004_04570, LC20004_07320.
Step 4: 4-Amino-5-hydroxymethyl-2-methylpyrimidine diphosphate + 4-Methyl-5-(2-phosphooxyethyl)thiazole <=> Thiamin monophosphate. 4-Amino-5-hydroxymethyl-2-methylpyrimidine diphosphate + 4-Methyl-5-(2-phosphooxyethyl)thiazole <=> Diphosphate + Thiamin monophosphate (R03223, EC 2.5.1.3). Catalysed by thiamine-phosphate pyrophosphorylase: LC20004_04575.

C10-C20 isoprenoid biosynthesis, bacteria (module M00364, complete in this genome):
Step 1: Dimethylallyl diphosphate + Isopentenyl diphosphate <=> Geranyl diphosphate. Dimethylallyl diphosphate + Isopentenyl diphosphate <=> Diphosphate + Geranyl diphosphate (R01658, EC 2.5.1.1). Catalysed by geranylgeranyl diphosphate synthase, type II: LC20004_08710.
Step 2: Geranyl diphosphate + Isopentenyl diphosphate <=> trans,trans-Farnesyl diphosphate. Geranyl diphosphate + Isopentenyl diphosphate <=> Diphosphate + trans,trans-Farnesyl diphosphate (R02003, EC 2.5.1.10). Catalysed by geranylgeranyl diphosphate synthase, type II: LC20004_08710.
Step 3: trans,trans-Farnesyl diphosphate + Isopentenyl diphosphate <=> Geranylgeranyl diphosphate. trans,trans-Farnesyl diphosphate + Isopentenyl diphosphate <=> Diphosphate + Geranylgeranyl diphosphate (R02061, EC 2.5.1.29). Catalysed by geranylgeranyl diphosphate synthase, type II: LC20004_08710.

Proline biosynthesis, glutamate => proline (module M00015, complete in this genome):
Step 1: L-Glutamate <=> L-Glutamyl 5-phosphate. ATP + L-Glutamate <=> ADP + L-Glutamyl 5-phosphate (R00239, EC 2.7.2.11). Catalysed by glutamate 5-kinase: LC20004_06265.
Step 2: L-Glutamyl 5-phosphate <=> L-Glutamate 5-semialdehyde. L-Glutamate 5-semialdehyde + Orthophosphate + NADP+ <=> L-Glutamyl 5-phosphate + NADPH + H+ (R03313, EC 1.2.1.41). Catalysed by glutamate-5-semialdehyde dehydrogenase: LC20004_06270.
Step 3: L-Glutamate 5-semialdehyde <=> (S)-1-Pyrroline-5-carboxylate. L-Glutamate 5-semialdehyde <=> (S)-1-Pyrroline-5-carboxylate + H2O (R03314). Non-enzymatic.
Step 4: (S)-1-Pyrroline-5-carboxylate <=> L-Proline. L-Proline + NADP+ <=> (S)-1-Pyrroline-5-carboxylate + NADPH + H+ (R01251, EC 1.5.1.2). Catalysed by pyrroline-5-carboxylate reductase: LC20004_12675.

Arginine biosynthesis, ornithine => arginine (module M00844, complete in this genome):
Step 1: Carbamoyl phosphate + L-Ornithine <=> L-Citrulline. Carbamoyl phosphate + L-Ornithine <=> Orthophosphate + L-Citrulline (R01398, EC 2.1.3.3). Catalysed by ornithine carbamoyltransferase: LC20004_02285.
Step 2: L-Citrulline + L-Aspartate <=> N-(L-Arginino)succinate. ATP + L-Citrulline + L-Aspartate <=> AMP + Diphosphate + N-(L-Arginino)succinate (R01954, EC 6.3.4.5). Catalysed by argininosuccinate synthase: LC20004_10855.
Step 3: N-(L-Arginino)succinate <=> L-Arginine + Fumarate. N-(L-Arginino)succinate <=> Fumarate + L-Arginine (R01086, EC 4.3.2.1). Catalysed by argininosuccinate lyase: LC20004_10850.

Cysteine biosynthesis, serine => cysteine (module M00021, complete in this genome):
Step 1: L-Serine <=> O-Acetyl-L-serine. L-Serine + Acetyl-CoA <=> O-Acetyl-L-serine + CoA (R00586, EC 2.3.1.30). Catalysed by serine O-acetyltransferase: LC20004_03795.
Step 2: O-Acetyl-L-serine + Hydrogen sulfide <=> L-Cysteine. O-Acetyl-L-serine + Hydrogen sulfide <=> L-Cysteine + Acetate (R00897, EC 2.5.1.47). Catalysed by cysteine synthase: LC20004_03805.

Phosphate acetyltransferase-acetate kinase pathway, acetyl-CoA => acetate (module M00579, complete in this genome):
Step 1: Acetyl-CoA <=> Acetyl phosphate. Acetyl-CoA + Orthophosphate <=> CoA + Acetyl phosphate (R00230, EC 2.3.1.8). Catalysed by phosphate acetyltransferase: LC20004_04775.
Step 2: Acetyl phosphate <=> Acetate. ATP + Acetate <=> ADP + Acetyl phosphate (R00315, EC 2.7.2.1). Catalysed by acetate kinase: LC20004_00840, LC20004_04090, LC20004_04945.

Tetrahydrofolate biosynthesis, GTP => THF (module M00126, partly present):
Step 1: GTP <=> Formamidopyrimidine nucleoside triphosphate. GTP + H2O <=> Formamidopyrimidine nucleoside triphosphate (R00428, EC 3.5.4.16). Catalysed by GTP cyclohydrolase IA: LC20004_09950.
Step 2: Formamidopyrimidine nucleoside triphosphate <=> 2,5-Diaminopyrimidine nucleoside triphosphate. Formamidopyrimidine nucleoside triphosphate + H2O <=> 2,5-Diaminopyrimidine nucleoside triphosphate + Formate (R05046, EC 3.5.4.16). Catalysed by GTP cyclohydrolase IA: LC20004_09950.
Step 3: 2,5-Diaminopyrimidine nucleoside triphosphate <=> 2,5-Diamino-6-(5'-triphosphoryl-3',4'-trihydroxy-2'-oxopentyl)-amino-4-oxopyrimidine (R05048, EC 3.5.4.16). Catalysed by GTP cyclohydrolase IA: LC20004_09950.
Step 4: 2,5-Diamino-6-(5'-triphosphoryl-3',4'-trihydroxy-2'-oxopentyl)-amino-4-oxopyrimidine <=> 7,8-Dihydroneopterin 3'-triphosphate. 7,8-Dihydroneopterin 3'-triphosphate + H2O <=> 2,5-Diamino-6-(5'-triphosphoryl-3',4'-trihydroxy-2'-oxopentyl)-amino-4-oxopyrimidine (R04639, EC 3.5.4.16). Catalysed by GTP cyclohydrolase IA: LC20004_09950.
Step 5: 7,8-Dihydroneopterin 3'-triphosphate <=> Dihydroneopterin phosphate. Reaction R04638. No gene is listed for this step.
Step 6: Dihydroneopterin phosphate <=> 7,8-Dihydroneopterin. Reaction R04621. No gene is listed for this step.
Step 7: 7,8-Dihydroneopterin <=> 6-(Hydroxymethyl)-7,8-dihydropterin. 7,8-Dihydroneopterin <=> Glycolaldehyde + 6-(Hydroxymethyl)-7,8-dihydropterin (R03504, EC 4.1.2.25). Catalysed by 7,8-dihydroneopterin aldolase/epimerase/oxygenase: LC20004_09960.
Step 8: 6-(Hydroxymethyl)-7,8-dihydropterin <=> 6-Hydroxymethyl-7,8-dihydropterin diphosphate. ATP + 6-(Hydroxymethyl)-7,8-dihydropterin <=> AMP + 6-Hydroxymethyl-7,8-dihydropterin diphosphate (R03503, EC 2.7.6.3). Catalysed by 2-amino-4-hydroxy-6-hydroxymethyldihydropteridine diphosphokinase: LC20004_09955.
Step 9: From the product of step 7: 6-(Hydroxymethyl)-7,8-dihydropterin <=> Dihydropteroate. 6-(Hydroxymethyl)-7,8-dihydropterin + 4-Aminobenzoate <=> Dihydropteroate + H2O (R03066, EC 2.5.1.15). Catalysed by dihydropteroate synthase: LC20004_09965.
Step 10: From the product of step 8: 6-Hydroxymethyl-7,8-dihydropterin diphosphate <=> Dihydropteroate. 6-Hydroxymethyl-7,8-dihydropterin diphosphate + 4-Aminobenzoate <=> Diphosphate + Dihydropteroate (R03067, EC 2.5.1.15). Catalysed by dihydropteroate synthase: LC20004_09965.
Step 11: Dihydropteroate <=> Dihydrofolate. ATP + Dihydropteroate + L-Glutamate <=> ADP + Orthophosphate + Dihydrofolate (R02237, EC 6.3.2.12, 6.3.2.17). Catalysed by dihydrofolate synthase / folylpolyglutamate synthase: LC20004_06375, LC20004_09945.
Step 12: Dihydrofolate <=> Tetrahydrofolate. Tetrahydrofolate + NAD+ <=> Dihydrofolate + NADH + H+ (R00936, EC 1.5.1.3). Catalysed by dihydrofolate reductase: LC20004_07735. Alternatively: Tetrahydrofolate + NADP+ <=> Dihydrofolate + NADPH + H+ (R00939, EC 1.5.1.3). Catalysed by dihydrofolate reductase: LC20004_07735.

Pentose phosphate pathway (Pentose phosphate cycle) (module M00004, partly present):
Step 1: beta-D-Glucose 6-phosphate <=> D-Glucono-1,5-lactone 6-phosphate. Reaction R02736 (LC20004_10075), as in step 1 of module M00006. Alternatively: Reaction R10907 (LC20004_10075), as in step 1 of module M00006.
Step 2: D-Glucono-1,5-lactone 6-phosphate <=> 6-Phospho-D-gluconate. Reaction R02035 (LC20004_10290), as in step 2 of module M00006.
Step 3: 6-Phospho-D-gluconate <=> D-Ribulose 5-phosphate. Reaction R01528 (LC20004_02985, LC20004_08970), as in step 3 of module M00006. Alternatively: Reaction R10221 (LC20004_02985, LC20004_08970), as in step 3 of module M00006.
Step 4: D-Ribulose 5-phosphate <=> D-Xylulose 5-phosphate (R01529, EC 5.1.3.1). Catalysed by ribulose-phosphate 3-epimerase: LC20004_08635.
Step 5: From the product of step 3: D-Ribulose 5-phosphate <=> D-Ribose 5-phosphate. D-Ribose 5-phosphate <=> D-Ribulose 5-phosphate (R01056, EC 5.3.1.6). Catalysed by ribose 5-phosphate isomerase A: LC20004_09765.
Step 6: D-Ribose 5-phosphate + D-Xylulose 5-phosphate <=> Sedoheptulose 7-phosphate + D-Glyceraldehyde 3-phosphate. Sedoheptulose 7-phosphate + D-Glyceraldehyde 3-phosphate <=> D-Ribose 5-phosphate + D-Xylulose 5-phosphate (R01641, EC 2.2.1.1). Catalysed by transketolase: LC20004_06230.
Step 7: Sedoheptulose 7-phosphate + D-Glyceraldehyde 3-phosphate <=> D-Erythrose 4-phosphate + D-Fructose 6-phosphate. Reaction R08575. No gene is listed for this step.
Step 8: D-Erythrose 4-phosphate + D-Xylulose 5-phosphate <=> D-Fructose 6-phosphate + D-Glyceraldehyde 3-phosphate. D-Fructose 6-phosphate + D-Glyceraldehyde 3-phosphate <=> D-Erythrose 4-phosphate + D-Xylulose 5-phosphate (R01067, EC 2.2.1.1). Catalysed by transketolase: LC20004_06230.
Step 9: D-Fructose 6-phosphate <=> alpha-D-Glucose 6-phosphate. Reaction R13199 (pgi), as in step 2 of module M00001.
Step 10: alpha-D-Glucose 6-phosphate <=> beta-D-Glucose 6-phosphate (R02739, EC 5.3.1.9). Catalysed by glucose-6-phosphate isomerase: pgi.

Riboflavin biosynthesis, plants and bacteria, GTP => riboflavin/FMN/FAD (module M00125, partly present):
Step 1: GTP <=> 2,5-Diamino-6-(5-phospho-D-ribosylamino)pyrimidin-4(3H)-one. GTP + 4 H2O <=> Formate + 2,5-Diamino-6-(5-phospho-D-ribosylamino)pyrimidin-4(3H)-one + 2 Orthophosphate (R00425, EC 3.5.4.25). Catalysed by 3,4-dihydroxy 2-butanone 4-phosphate synthase / GTP cyclohydrolase II: LC20004_09365.
Step 2: 2,5-Diamino-6-(5-phospho-D-ribosylamino)pyrimidin-4(3H)-one <=> 5-Amino-6-(5'-phosphoribosylamino)uracil. 2,5-Diamino-6-(5-phospho-D-ribosylamino)pyrimidin-4(3H)-one + H2O <=> 5-Amino-6-(5'-phosphoribosylamino)uracil + Ammonia (R03459, EC 3.5.4.26). Catalysed by diaminohydroxyphosphoribosylaminopyrimidine deaminase / 5-amino-6-(5-phosphoribosylamino)uracil reductase: LC20004_09375.
Step 3: 5-Amino-6-(5'-phosphoribosylamino)uracil <=> 5-Amino-6-(5'-phospho-D-ribitylamino)uracil. 5-Amino-6-(5'-phospho-D-ribitylamino)uracil + NADP+ <=> 5-Amino-6-(5'-phosphoribosylamino)uracil + NADPH + H+ (R03458, EC 1.1.1.193). Catalysed by diaminohydroxyphosphoribosylaminopyrimidine deaminase / 5-amino-6-(5-phosphoribosylamino)uracil reductase: LC20004_09375.
Step 4: 5-Amino-6-(5'-phospho-D-ribitylamino)uracil <=> 5-Amino-6-(1-D-ribitylamino)uracil. 5-Amino-6-(5'-phospho-D-ribitylamino)uracil + H2O <=> 5-Amino-6-(1-D-ribitylamino)uracil + Orthophosphate (R07280, EC 3.1.3.104). Catalysed by 5-amino-6-(5-phospho-D-ribitylamino)uracil phosphatase: LC20004_11325.
Step 5: New starting compound: D-Ribulose 5-phosphate <=> L-3,4-Dihydroxybutan-2-one 4-phosphate. D-Ribulose 5-phosphate <=> L-3,4-Dihydroxybutan-2-one 4-phosphate + Formate (R07281, EC 4.1.99.12). Catalysed by 3,4-dihydroxy 2-butanone 4-phosphate synthase / GTP cyclohydrolase II: LC20004_09365.
Step 6: 5-Amino-6-(1-D-ribitylamino)uracil + L-3,4-Dihydroxybutan-2-one 4-phosphate <=> 6,7-Dimethyl-8-(D-ribityl)lumazine. 5-Amino-6-(1-D-ribitylamino)uracil + L-3,4-Dihydroxybutan-2-one 4-phosphate <=> 6,7-Dimethyl-8-(D-ribityl)lumazine + 2 H2O + Orthophosphate (R04457, EC 2.5.1.78). Catalysed by 6,7-dimethyl-8-ribityllumazine synthase: LC20004_09360.
Step 7: 6,7-Dimethyl-8-(D-ribityl)lumazine <=> Riboflavin. 2 6,7-Dimethyl-8-(D-ribityl)lumazine <=> Riboflavin + 5-Amino-6-(1-D-ribitylamino)uracil (R00066, EC 2.5.1.9). Catalysed by riboflavin synthase: LC20004_09370.
Step 8: Riboflavin <=> FMN. ATP + Riboflavin <=> ADP + FMN (R00549, EC 2.7.1.26). Catalysed by riboflavin kinase / FMN adenylyltransferase: LC20004_07225, LC20004_12850.
Step 9: FMN <=> FAD. ATP + FMN <=> Diphosphate + FAD (R00161, EC 2.7.7.2). Catalysed by riboflavin kinase / FMN adenylyltransferase: LC20004_07225, LC20004_12850.

Lysine biosynthesis, succinyl-DAP pathway, aspartate => lysine (module M00016, partly present):
Step 1: L-Aspartate <=> 4-Phospho-L-aspartate. Reaction R00480 (LC20004_06435), as in step 1 of module M00525.
Step 2: 4-Phospho-L-aspartate <=> L-Aspartate 4-semialdehyde. Reaction R02291 (LC20004_09205), as in step 2 of module M00525.
Step 3: L-Aspartate 4-semialdehyde <=> (2S,4S)-4-Hydroxy-2,3,4,5-tetrahydrodipicolinate. Reaction R10147 (LC20004_06735), as in step 3 of module M00525.
Step 4: (2S,4S)-4-Hydroxy-2,3,4,5-tetrahydrodipicolinate <=> 2,3,4,5-Tetrahydrodipicolinate. Reaction R04198 (LC20004_07715), as in step 4 of module M00525. Alternatively: Reaction R04199 (LC20004_07715), as in step 4 of module M00525.
Step 5: 2,3,4,5-Tetrahydrodipicolinate <=> N-Succinyl-2-L-amino-6-oxoheptanedioate. Reaction R04365. No gene is listed for this step.
Step 6: N-Succinyl-2-L-amino-6-oxoheptanedioate <=> N-Succinyl-LL-2,6-diaminoheptanedioate. N-Succinyl-LL-2,6-diaminoheptanedioate + 2-Oxoglutarate <=> N-Succinyl-2-L-amino-6-oxoheptanedioate + L-Glutamate (R04475, EC 2.6.1.17). Catalysed by acetylornithine/N-succinyldiaminopimelate aminotransferase: argD.
Step 7: N-Succinyl-LL-2,6-diaminoheptanedioate <=> LL-2,6-Diaminoheptanedioate. N-Succinyl-LL-2,6-diaminoheptanedioate + H2O <=> Succinate + LL-2,6-Diaminoheptanedioate (R02734, EC 3.5.1.18). Catalysed by succinyl-diaminopimelate desuccinylase: LC20004_02050, LC20004_04270, LC20004_11810, LC20004_13865.
Step 8: LL-2,6-Diaminoheptanedioate <=> meso-2,6-Diaminoheptanedioate. Reaction R02735 (LC20004_06540), as in step 8 of module M00525.
Step 9: meso-2,6-Diaminoheptanedioate <=> L-Lysine. Reaction R00451 (LC20004_08095), as in step 9 of module M00525.

Reductive citrate cycle (Arnon-Buchanan cycle) (module M00173, partly present):
Step 1: Acetyl-CoA <=> Pyruvate. 2 Reduced ferredoxin + Acetyl-CoA + CO2 + 2 H+ <=> 2 Oxidized ferredoxin + Pyruvate + CoA (R01196, EC 1.2.7.1). Catalysed by pyruvate-ferredoxin/flavodoxin oxidoreductase: LC20004_04395. Alternatively: Pyruvate + CoA + Oxidized flavodoxin <=> Acetyl-CoA + CO2 + Reduced flavodoxin (R10866, EC 1.2.8.1). Catalysed by pyruvate-ferredoxin/flavodoxin oxidoreductase: LC20004_04395.
Step 2: Pyruvate <=> Phosphoenolpyruvate. ATP + Pyruvate + H2O <=> AMP + Phosphoenolpyruvate + Orthophosphate (R00199, EC 2.7.9.2). Catalysed by pyruvate, water dikinase: LC20004_07775. Alternatively: ATP + Pyruvate + Orthophosphate <=> AMP + Phosphoenolpyruvate + Diphosphate (R00206, EC 2.7.9.1). Catalysed by pyruvate, orthophosphate dikinase: LC20004_00945.
Step 3: Phosphoenolpyruvate <=> Oxaloacetate. Reaction R00345. No gene is listed for this step.
Alternative to steps 2-3: Pyruvate <=> Oxaloacetate. ATP + Pyruvate + HCO3- <=> ADP + Orthophosphate + Oxaloacetate (R00344, EC 6.4.1.1). Catalysed by pyruvate carboxylase: LC20004_06670.
Step 4: Oxaloacetate <=> (S)-Malate. Reaction R00342. No gene is listed for this step.
Step 5: (S)-Malate <=> Fumarate. (S)-Malate <=> Fumarate + H2O (R01082, EC 4.2.1.2). Catalysed by fumarate hydratase, class II: LC20004_03970.
Step 6: Fumarate <=> Succinate. Reaction R02164 or R00402. No gene is listed for this step.
Step 7: Succinate <=> Succinyl-CoA. Reaction R00405. No gene is listed for this step.
Step 8: Succinyl-CoA <=> 2-Oxoglutarate. Reaction R01197. No gene is listed for this step.
Step 9: 2-Oxoglutarate <=> Isocitrate. Reaction R00267 (LC20004_12335), as in step 3 of module M00010.
Step 10: Isocitrate <=> cis-Aconitate. Reaction R01900 (LC20004_12325), as in step 2 of module M00010.
Step 11: cis-Aconitate <=> Citrate. Reaction R01325 (LC20004_12325), as in step 2 of module M00010.
Step 12: Citrate <=> (3S)-Citryl-CoA. Reaction R01322. No gene is listed for this step.
Step 13: (3S)-Citryl-CoA <=> Oxaloacetate + Acetyl-CoA. Reaction R00354. No gene is listed for this step.
